# Cobalamin transport and metabolism - Marinobacter nauticus VT8
KEGG pathway maq04980
Organism: Marinobacter nauticus VT8 (Prokaryotes > Bacteria > other Gammaproteobacteria > Marinobacter)
Genes are placed on KEGG's reference pathway by orthology. The organism may not use every step.
Class: Organismal Systems > Digestive system

## Interactions and regulation (reference wiring, genes placed by orthology)
Key: -> activation, -| inhibition, => induced expression, =| repressed expression, --- binding, -+- dissociation, ..> indirect effect, -/- lost interaction, ... state change.
Maqu_0957 [MMAB] -> Cob(II)alamin (binding/association)

## Genes
Maqu_0957: ATP:cob(I)alamin adenosyltransferase [K00798; EC 2.5.1.17]
Maqu_1526: methionine synthase (B12-dependent) [K00548; EC 2.1.1.13]
